Degradation of aromatic compounds - Candidatus Endomicrobiellum trichonymphae Rs-D17 genomovar Ri2008
KEGG pathway rsd01220
Organism: Candidatus Endomicrobiellum trichonymphae Rs-D17 genomovar Ri2008 (Prokaryotes > Bacteria > Elusimicrobiota > Endomicrobiellum)
Projected from a reference pathway through KEGG orthologs, so not all of it need apply to this organism.
Only part of this genome's gene assignments is listed here.
Class: Pathway map

Reactions:
  Acetaldehyde => Acetyl-CoA. Acetaldehyde + CoA + NAD+ <=> Acetyl-CoA + NADH + H+ (R00228, EC 1.2.1.10). Catalysed by acetaldehyde dehydrogenase / alcohol dehydrogenase: TGRD_585, TGRD_595.
  1-Hydroxymethylnaphthalene => 1-Naphthaldehyde. 1-Hydroxymethylnaphthalene + NAD+ <=> 1-Naphthaldehyde + NADH + H+ (R06917, EC 1.1.1.1). Catalysed by acetaldehyde dehydrogenase / alcohol dehydrogenase: TGRD_585, TGRD_595.
  (2-Naphthyl)methanol => 2-Naphthaldehyde. (2-Naphthyl)methanol + NAD+ <=> 2-Naphthaldehyde + NADH + H+ (R06927, EC 1.1.1.1). Catalysed by acetaldehyde dehydrogenase / alcohol dehydrogenase: TGRD_585, TGRD_595.
